A KEGG organism pathway
Organism: Wolbachia endosymbiont of Chrysomya megacephala (Prokaryotes > Bacteria > Alphaproteobacteria > Wolbachia)
The steps and any description are KEGG's general ones. This genome's genes are matched to them by orthology.

[Genes]
  CAI20_00865: dihydrofolate reductase [K00287; EC 1.5.1.3]
  glyA (CAI20_01565): serine hydroxymethyltransferase [K00600; EC 2.1.2.1]

Name of this pathway: Folate transport and metabolism - Wolbachia endosymbiont of Chrysomya megacephala
KEGG pathway wem04981
Class: Organismal Systems > Digestive system
